Psychrobacter_cryohalolentis_S28_bc23__testmultiplegenomes.RAST.fbamodel (TheMEMOLab/SalmonMicrobialGenomeAtlas_SMGA): Fatty Acid Degradation
Organism: Psychrobacter cryohalolentis
12 reactions and 21 genes.
The model file names no subsystems; reactions are grouped by the subsystem or pathway that their identifiers have in BiGG, VMH, KEGG or MetaCyc, so a group may be only a fragment of its pathway.

1. Acetyl-CoA:acetyl-CoA C-acetyltransferase, EC 2.3.1.9
   2 Acetyl-CoA → CoA + Acetoacetyl-CoA  (cytosol_0)
   Genes: (Psychrobacter_cryohalolentis_S28_bc23__testmultiplegenomes.RAST.CDS.1039 or Psychrobacter_cryohalolentis_S28_bc23__testmultiplegenomes.RAST.CDS.1676 or Psychrobacter_cryohalolentis_S28_bc23__testmultiplegenomes.RAST.CDS.302 or Psychrobacter_cryohalolentis_S28_bc23__testmultiplegenomes.RAST.CDS.1384) or (Psychrobacter_cryohalolentis_S28_bc23__testmultiplegenomes.RAST.CDS.1676 or Psychrobacter_cryohalolentis_S28_bc23__testmultiplegenomes.RAST.CDS.302 or Psychrobacter_cryohalolentis_S28_bc23__testmultiplegenomes.RAST.CDS.1183 or Psychrobacter_cryohalolentis_S28_bc23__testmultiplegenomes.RAST.CDS.2404)

2. (S)-3-Hydroxybutanoyl-CoA:NAD+ oxidoreductase, EC 1.1.1.211, 1.1.1.35
   NAD + (S)-3-Hydroxybutyryl-CoA ⇌ NADH + H+ + Acetoacetyl-CoA  (cytosol_0)
   Genes: (Psychrobacter_cryohalolentis_S28_bc23__testmultiplegenomes.RAST.CDS.1677 or Psychrobacter_cryohalolentis_S28_bc23__testmultiplegenomes.RAST.CDS.1356 or Psychrobacter_cryohalolentis_S28_bc23__testmultiplegenomes.RAST.CDS.2405) or (Psychrobacter_cryohalolentis_S28_bc23__testmultiplegenomes.RAST.CDS.1136 or Psychrobacter_cryohalolentis_S28_bc23__testmultiplegenomes.RAST.CDS.1356 or Psychrobacter_cryohalolentis_S28_bc23__testmultiplegenomes.RAST.CDS.418 or Psychrobacter_cryohalolentis_S28_bc23__testmultiplegenomes.RAST.CDS.2405 or Psychrobacter_cryohalolentis_S28_bc23__testmultiplegenomes.RAST.CDS.8 or Psychrobacter_cryohalolentis_S28_bc23__testmultiplegenomes.RAST.CDS.819)

3. (S)-3-Hydroxybutanoyl-CoA hydro-lyase, EC 4.2.1.-, 4.2.1.17, 4.2.1.55
   (S)-3-Hydroxybutyryl-CoA → H2O + Crotonyl-CoA  (cytosol_0)
   Genes: (Psychrobacter_cryohalolentis_S28_bc23__testmultiplegenomes.RAST.CDS.819 or Psychrobacter_cryohalolentis_S28_bc23__testmultiplegenomes.RAST.CDS.2405 or Psychrobacter_cryohalolentis_S28_bc23__testmultiplegenomes.RAST.CDS.8 or Psychrobacter_cryohalolentis_S28_bc23__testmultiplegenomes.RAST.CDS.418 or Psychrobacter_cryohalolentis_S28_bc23__testmultiplegenomes.RAST.CDS.1356 or Psychrobacter_cryohalolentis_S28_bc23__testmultiplegenomes.RAST.CDS.1136) or Psychrobacter_cryohalolentis_S28_bc23__testmultiplegenomes.RAST.CDS.1640

4. Butanoyl-CoA:oxygen 2-oxidoreductase, EC 1.3.3.6, 1.3.8.1, 1.3.99.-
   Crotonyl-CoA + FADH2 → FAD + H+ + Butyryl-CoA  (cytosol_0)
   Genes: (Psychrobacter_cryohalolentis_S28_bc23__testmultiplegenomes.RAST.CDS.1675 or Psychrobacter_cryohalolentis_S28_bc23__testmultiplegenomes.RAST.CDS.1310 or Psychrobacter_cryohalolentis_S28_bc23__testmultiplegenomes.RAST.CDS.152 or Psychrobacter_cryohalolentis_S28_bc23__testmultiplegenomes.RAST.CDS.1354 or Psychrobacter_cryohalolentis_S28_bc23__testmultiplegenomes.RAST.CDS.2287) or Psychrobacter_cryohalolentis_S28_bc23__testmultiplegenomes.RAST.CDS.1571

5. Octanoyl-CoA:oxygen 2-oxidoreductase, EC 1.3.3.6, 1.3.99.-, 1.3.99.13
   FAD + H+ + Octanoyl-CoA ⇌ FADH2 + (2E)-Octenoyl-CoA  (cytosol_0)
   Genes: Psychrobacter_cryohalolentis_S28_bc23__testmultiplegenomes.RAST.CDS.1675 or Psychrobacter_cryohalolentis_S28_bc23__testmultiplegenomes.RAST.CDS.1310 or Psychrobacter_cryohalolentis_S28_bc23__testmultiplegenomes.RAST.CDS.152 or Psychrobacter_cryohalolentis_S28_bc23__testmultiplegenomes.RAST.CDS.2287 or Psychrobacter_cryohalolentis_S28_bc23__testmultiplegenomes.RAST.CDS.1354

6. Lauroyl-CoA:(acceptor) 2,3-oxidoreductase, EC 1.3.3.6, 1.3.99.-, 1.3.99.13
   FAD + H+ + Lauroyl-CoA ⇌ FADH2 + (2E)-Dodecenoyl-CoA  (cytosol_0)
   Genes: Psychrobacter_cryohalolentis_S28_bc23__testmultiplegenomes.RAST.CDS.2287 or Psychrobacter_cryohalolentis_S28_bc23__testmultiplegenomes.RAST.CDS.1354 or Psychrobacter_cryohalolentis_S28_bc23__testmultiplegenomes.RAST.CDS.152 or Psychrobacter_cryohalolentis_S28_bc23__testmultiplegenomes.RAST.CDS.1675 or Psychrobacter_cryohalolentis_S28_bc23__testmultiplegenomes.RAST.CDS.1310

7. Decanoyl-CoA:(acceptor) 2,3-oxidoreductase, EC 1.3.3.6, 1.3.99.-, 1.3.99.13
   FAD + H+ + Decanoyl-CoA ⇌ FADH2 + (2E)-Decenoyl-CoA  (cytosol_0)
   Genes: Psychrobacter_cryohalolentis_S28_bc23__testmultiplegenomes.RAST.CDS.1310 or Psychrobacter_cryohalolentis_S28_bc23__testmultiplegenomes.RAST.CDS.1675 or Psychrobacter_cryohalolentis_S28_bc23__testmultiplegenomes.RAST.CDS.2287 or Psychrobacter_cryohalolentis_S28_bc23__testmultiplegenomes.RAST.CDS.1354 or Psychrobacter_cryohalolentis_S28_bc23__testmultiplegenomes.RAST.CDS.152

8. Glutaryl-CoA:(acceptor) 2,3-oxidoreductase (decarboxylating), EC 1.3.99.7
   FAD + H+ + Glutaryl-CoA → CO2 + Crotonyl-CoA + FADH2  (cytosol_0)
   Genes: (Psychrobacter_cryohalolentis_S28_bc23__testmultiplegenomes.RAST.CDS.152 or Psychrobacter_cryohalolentis_S28_bc23__testmultiplegenomes.RAST.CDS.1354 or Psychrobacter_cryohalolentis_S28_bc23__testmultiplegenomes.RAST.CDS.2287 or Psychrobacter_cryohalolentis_S28_bc23__testmultiplegenomes.RAST.CDS.1675 or Psychrobacter_cryohalolentis_S28_bc23__testmultiplegenomes.RAST.CDS.1310) or Psychrobacter_cryohalolentis_S28_bc23__testmultiplegenomes.RAST.CDS.885

9. Tetradecanoyl-CoA:(acceptor) 2,3-oxidoreductase, EC 1.3.3.6, 1.3.99.-, 1.3.99.13
   FAD + H+ + Myristoyl-CoA ⇌ FADH2 + (2E)-Tetradecenoyl-CoA  (cytosol_0)
   Genes: Psychrobacter_cryohalolentis_S28_bc23__testmultiplegenomes.RAST.CDS.1675 or Psychrobacter_cryohalolentis_S28_bc23__testmultiplegenomes.RAST.CDS.1310 or Psychrobacter_cryohalolentis_S28_bc23__testmultiplegenomes.RAST.CDS.2287 or Psychrobacter_cryohalolentis_S28_bc23__testmultiplegenomes.RAST.CDS.1354 or Psychrobacter_cryohalolentis_S28_bc23__testmultiplegenomes.RAST.CDS.152

10. (S)-3-Hydroxybutanoyl-CoA 3-epimerase, EC 5.1.2.3
   (S)-3-Hydroxybutyryl-CoA ⇌ (R)-3-Hydroxybutanoyl-CoA  (cytosol_0)
   Genes: Psychrobacter_cryohalolentis_S28_bc23__testmultiplegenomes.RAST.CDS.2405 or Psychrobacter_cryohalolentis_S28_bc23__testmultiplegenomes.RAST.CDS.1677

11. Palmitoyl-CoA:oxygen 2-oxidoreductase, EC 1.3.3.6, 1.3.8.9, 1.3.99.-
   FAD + H+ + Palmitoyl-CoA ⇌ FADH2 + (2E)-Hexadecenoyl-CoA  (cytosol_0)
   Genes: Psychrobacter_cryohalolentis_S28_bc23__testmultiplegenomes.RAST.CDS.1675 or Psychrobacter_cryohalolentis_S28_bc23__testmultiplegenomes.RAST.CDS.1310 or Psychrobacter_cryohalolentis_S28_bc23__testmultiplegenomes.RAST.CDS.152 or Psychrobacter_cryohalolentis_S28_bc23__testmultiplegenomes.RAST.CDS.2287 or Psychrobacter_cryohalolentis_S28_bc23__testmultiplegenomes.RAST.CDS.1354

12. Hexanoyl-CoA:(acceptor) 2,3-oxidoreductase, EC 1.3.3.6, 1.3.8.1, 1.3.99.-
   FAD + H+ + Hexanoyl-CoA ⇌ FADH2 + (2E)-Hexenoyl-CoA  (cytosol_0)
   Genes: (Psychrobacter_cryohalolentis_S28_bc23__testmultiplegenomes.RAST.CDS.152 or Psychrobacter_cryohalolentis_S28_bc23__testmultiplegenomes.RAST.CDS.1354 or Psychrobacter_cryohalolentis_S28_bc23__testmultiplegenomes.RAST.CDS.2287 or Psychrobacter_cryohalolentis_S28_bc23__testmultiplegenomes.RAST.CDS.1675 or Psychrobacter_cryohalolentis_S28_bc23__testmultiplegenomes.RAST.CDS.1310) or Psychrobacter_cryohalolentis_S28_bc23__testmultiplegenomes.RAST.CDS.1571

Genes: Psychrobacter_cryohalolentis_S28_bc23__testmultiplegenomes.RAST.CDS.1039, Psychrobacter_cryohalolentis_S28_bc23__testmultiplegenomes.RAST.CDS.1676, Psychrobacter_cryohalolentis_S28_bc23__testmultiplegenomes.RAST.CDS.302, Psychrobacter_cryohalolentis_S28_bc23__testmultiplegenomes.RAST.CDS.1384, Psychrobacter_cryohalolentis_S28_bc23__testmultiplegenomes.RAST.CDS.1183, Psychrobacter_cryohalolentis_S28_bc23__testmultiplegenomes.RAST.CDS.2404, Psychrobacter_cryohalolentis_S28_bc23__testmultiplegenomes.RAST.CDS.819, Psychrobacter_cryohalolentis_S28_bc23__testmultiplegenomes.RAST.CDS.2405, Psychrobacter_cryohalolentis_S28_bc23__testmultiplegenomes.RAST.CDS.8, Psychrobacter_cryohalolentis_S28_bc23__testmultiplegenomes.RAST.CDS.418, Psychrobacter_cryohalolentis_S28_bc23__testmultiplegenomes.RAST.CDS.1356, Psychrobacter_cryohalolentis_S28_bc23__testmultiplegenomes.RAST.CDS.1136, Psychrobacter_cryohalolentis_S28_bc23__testmultiplegenomes.RAST.CDS.1640, Psychrobacter_cryohalolentis_S28_bc23__testmultiplegenomes.RAST.CDS.1675, Psychrobacter_cryohalolentis_S28_bc23__testmultiplegenomes.RAST.CDS.1310, Psychrobacter_cryohalolentis_S28_bc23__testmultiplegenomes.RAST.CDS.152, Psychrobacter_cryohalolentis_S28_bc23__testmultiplegenomes.RAST.CDS.2287, Psychrobacter_cryohalolentis_S28_bc23__testmultiplegenomes.RAST.CDS.1354, Psychrobacter_cryohalolentis_S28_bc23__testmultiplegenomes.RAST.CDS.1677, Psychrobacter_cryohalolentis_S28_bc23__testmultiplegenomes.RAST.CDS.885, Psychrobacter_cryohalolentis_S28_bc23__testmultiplegenomes.RAST.CDS.1571